A KEGG organism pathway
Organism: Rickettsia typhi TH1527 (Prokaryotes > Bacteria > Alphaproteobacteria > Rickettsia)
Projected from a reference pathway through KEGG orthologs, so not all of it need apply to this organism.

[Reaction sequence 1]
1. Oxaloacetate + Acetyl-CoA => Citrate. Citrate + CoA <=> Acetyl-CoA + H2O + Oxaloacetate (R00351, EC 2.3.3.1). Catalysed by citrate synthase: gltA (RTTH1527_03995).
2. Citrate => Isocitrate. Citrate <=> cis-Aconitate + H2O (R01325, EC 4.2.1.3). Catalysed by aconitate hydratase: RTTH1527_03780. Then: Isocitrate <=> cis-Aconitate + H2O (R01900, EC 4.2.1.3). Catalysed by aconitate hydratase: RTTH1527_03780. Alternatively: Citrate <=> Isocitrate (R01324, EC 4.2.1.3). Catalysed by aconitate hydratase: RTTH1527_03780.
3. Isocitrate => 2-Oxoglutarate. Isocitrate + NADP+ <=> Oxalosuccinate + NADPH + H+ (R01899, EC 1.1.1.42). Catalysed by isocitrate dehydrogenase: RTTH1527_01245. Then: Oxalosuccinate <=> 2-Oxoglutarate + CO2 (R00268, EC 1.1.1.42). Catalysed by isocitrate dehydrogenase: RTTH1527_01245. Alternatively: Isocitrate + NADP+ <=> 2-Oxoglutarate + CO2 + NADPH + H+ (R00267, EC 1.1.1.42). Catalysed by isocitrate dehydrogenase: RTTH1527_01245.

[Reaction sequence 2 (genes listed for only part of it)]
1. L-Aspartate => 4-Phospho-L-aspartate. ATP + L-Aspartate <=> ADP + 4-Phospho-L-aspartate (R00480, EC 2.7.2.4). Catalysed by aspartate kinase: RTTH1527_03550.
2. 4-Phospho-L-aspartate => L-Aspartate 4-semialdehyde. L-Aspartate 4-semialdehyde + Orthophosphate + NADP+ <=> 4-Phospho-L-aspartate + NADPH + H+ (R02291, EC 1.2.1.11). Catalysed by aspartate-semialdehyde dehydrogenase: RTTH1527_01490.
3. L-Aspartate 4-semialdehyde => (2S,4S)-4-Hydroxy-2,3,4,5-tetrahydrodipicolinate. L-Aspartate 4-semialdehyde + Pyruvate <=> (2S,4S)-4-Hydroxy-2,3,4,5-tetrahydrodipicolinate + H2O (R10147, EC 4.3.3.7). Catalysed by 4-hydroxy-tetrahydrodipicolinate synthase: RTTH1527_02045.
4. (2S,4S)-4-Hydroxy-2,3,4,5-tetrahydrodipicolinate => 2,3,4,5-Tetrahydrodipicolinate. 2,3,4,5-Tetrahydrodipicolinate + NAD+ + H2O <=> (2S,4S)-4-Hydroxy-2,3,4,5-tetrahydrodipicolinate + NADH + H+ (R04198, EC 1.17.1.8). Catalysed by 4-hydroxy-tetrahydrodipicolinate reductase: RTTH1527_00670. Alternatively: 2,3,4,5-Tetrahydrodipicolinate + NADP+ + H2O <=> (2S,4S)-4-Hydroxy-2,3,4,5-tetrahydrodipicolinate + NADPH + H+ (R04199, EC 1.17.1.8). Catalysed by 4-hydroxy-tetrahydrodipicolinate reductase: RTTH1527_00670.
5. 2,3,4,5-Tetrahydrodipicolinate => N-Succinyl-2-L-amino-6-oxoheptanedioate. Succinyl-CoA + 2,3,4,5-Tetrahydrodipicolinate + H2O <=> CoA + N-Succinyl-2-L-amino-6-oxoheptanedioate (R04365, EC 2.3.1.117). Catalysed by 2,3,4,5-tetrahydropyridine-2,6-dicarboxylate N-succinyltransferase: dapD (RTTH1527_00900).
6. N-Succinyl-2-L-amino-6-oxoheptanedioate => N-Succinyl-LL-2,6-diaminoheptanedioate. Reaction R04475. No gene is listed for this step.
7. N-Succinyl-LL-2,6-diaminoheptanedioate => LL-2,6-Diaminoheptanedioate. N-Succinyl-LL-2,6-diaminoheptanedioate + H2O <=> Succinate + LL-2,6-Diaminoheptanedioate (R02734, EC 3.5.1.18). Catalysed by succinyl-diaminopimelate desuccinylase: RTTH1527_04145.
8. LL-2,6-Diaminoheptanedioate <=> meso-2,6-Diaminoheptanedioate (R02735, EC 5.1.1.7). Catalysed by diaminopimelate epimerase: dapF (RTTH1527_01975).
9. meso-2,6-Diaminoheptanedioate => L-Lysine. Reaction R00451. No gene is listed for this step.

[Further reactions]
3-Methyl-2-oxobutanoic acid <=> L-Valine. L-Valine + 2-Oxoglutarate <=> 3-Methyl-2-oxobutanoic acid + L-Glutamate (R01214, EC 2.6.1.42). Catalysed by branched-chain amino acid aminotransferase: RTTH1527_02040.
(S)-3-Methyl-2-oxopentanoic acid <=> L-Isoleucine. L-Isoleucine + 2-Oxoglutarate <=> (S)-3-Methyl-2-oxopentanoic acid + L-Glutamate (R02199, EC 2.6.1.42). Catalysed by branched-chain amino acid aminotransferase: RTTH1527_02040.
L-Methionine => S-Adenosyl-L-methionine. Orthophosphate + Diphosphate + S-Adenosyl-L-methionine <=> ATP + L-Methionine + H2O (R00177, EC 2.5.1.6). Catalysed by S-adenosylmethionine synthetase: RTTH1527_03675.
D-Ribulose 5-phosphate <=> D-Ribose 5-phosphate. D-Ribose 5-phosphate <=> D-Ribulose 5-phosphate (R01056, EC 5.3.1.6). Catalysed by ribose 5-phosphate isomerase B: RTTH1527_01410.
Phenylpyruvate => L-Phenylalanine. L-Phenylalanine + 2-Oxoglutarate <=> Phenylpyruvate + L-Glutamate (R00694, EC 2.6.1.1). Catalysed by aspartate aminotransferase: RTTH1527_00215.
3-(4-Hydroxyphenyl)pyruvate => L-Tyrosine. L-Tyrosine + 2-Oxoglutarate <=> 3-(4-Hydroxyphenyl)pyruvate + L-Glutamate (R00734, EC 2.6.1.1). Catalysed by aspartate aminotransferase: RTTH1527_00215.
L-Aspartate <=> Oxaloacetate. L-Aspartate + 2-Oxoglutarate <=> Oxaloacetate + L-Glutamate (R00355, EC 2.6.1.1). Catalysed by aspartate aminotransferase: RTTH1527_00215.
L-Glutamate => L-Glutamine. ATP + L-Glutamate + Ammonia <=> ADP + Orthophosphate + L-Glutamine (R00253, EC 6.3.1.2). Catalysed by glutamine synthetase: RTTH1527_02350.
Glycine <=> L-Serine. 5,10-Methylenetetrahydrofolate + Glycine + H2O <=> Tetrahydrofolate + L-Serine (R00945, EC 2.1.2.1). Catalysed by glycine hydroxymethyltransferase: glyA (RTTH1527_03500).
L-Leucine <=> 4-Methyl-2-oxopentanoate. L-Leucine + 2-Oxoglutarate <=> 4-Methyl-2-oxopentanoate + L-Glutamate (R01090, EC 2.6.1.42). Catalysed by branched-chain amino acid aminotransferase: RTTH1527_02040.

The pathway described above: Biosynthesis of amino acids - Rickettsia typhi TH1527
KEGG pathway rtt01230
Class: Pathway map

[Modules complete in this genome]
Citrate cycle, first carbon oxidation, oxaloacetate => 2-oxoglutarate (M00010)
